Model Exported from COBRA Toolbox (hongzhonglu/yeast_GEM_multi_omics_analysis): Citrate cycle (TCA cycle)
Organism: Saccharomyces cerevisiae S288C
13 reactions and 18 genes.

1. citrate to cis-aconitate(3-), cytoplasmic
   citrate ⇌ cis-aconitate + H2O  (cytoplasm)
   Genes: ACO1

2. cis-aconitate(3-) to isocitrate
   cis-aconitate + H2O ⇌ isocitrate  (cytoplasm)
   Genes: ACO1

3. isocitrate dehydrogenase (NADP)
   isocitrate + NADP(+) ⇌ 2-oxoglutarate + carbon dioxide + NADPH  (cytoplasm)
   Genes: IDP2

4. fumarase, cytoplasmic
   fumarate + H2O ⇌ (S)-malate  (cytoplasm)
   Genes: FUM1

5. malate dehydrogenase, cytoplasmic
   (S)-malate + NAD ⇌ H+ + NADH + oxaloacetate  (cytoplasm)
   Genes: MDH2

6. malate dehydrogenase
   (S)-malate + NAD ⇌ H+ + NADH + oxaloacetate  (cytoplasm)
   Genes: MDH1

7. citrate synthase
   acetyl-CoA + H2O + oxaloacetate → citrate + coenzyme A + H+  (cytoplasm)
   Genes: CIT1 or CIT3

8. citrate to cis-aconitate(3-)
   citrate ⇌ cis-aconitate + H2O  (cytoplasm)
   Genes: ACO1

9. cis-aconitate(3-) to isocitrate
   cis-aconitate + H2O ⇌ isocitrate  (cytoplasm)
   Genes: ACO1

10. isocitrate dehydrogenase
   isocitrate + NADP(+) → 2-oxoglutarate + carbon dioxide + NADPH  (cytoplasm)
   Genes: IDP1

11. oxoglutarate dehydrogenase (lipoamide)
   2-oxoglutarate + H+ + lipoamide → carbon dioxide + S(8)-succinyldihydrolipoamide  (cytoplasm)
   Genes: (KGD2 and LPD1 and KGD1 and KGD4) or (KGD2 and LPD1 and KGD1)

12. oxoglutarate dehydrogenase (dihydrolipoamide S-succinyltransferase)
   coenzyme A + S(8)-succinyldihydrolipoamide → dihydrolipoamide + succinyl-CoA  (cytoplasm)
   Genes: (KGD2 and LPD1 and KGD1 and KGD4) or (KGD2 and LPD1 and KGD1)

13. succinate dehydrogenase (ubiquinone-6)
   succinate + ubiquinone-6 ⇌ fumarate + ubiquinol-6  (cytoplasm)
   Genes: (SDH4 and SDH9 and SDH3 and SDH2) or (SDH4 and SDH3 and SDH1 and SDH2) or (SHH4 and SDH9 and SDH3 and SDH2)

Genes: ACO1, CIT1, CIT3, FUM1, IDP2, MDH1, MDH2, KGD2, LPD1, KGD1, KGD4, SDH4, SDH9, SDH3, SDH2, SDH1, SHH4, IDP1